1163743.3 (emmamglass/PATHGENN): Purine metabolism
Organism: Helicobacter pylori HUP-B14
62 reactions and 54 genes.
The model file names no subsystems; reactions are grouped by the subsystem or pathway that their identifiers have in BiGG, VMH, KEGG or MetaCyc, so a group may be only a fragment of its pathway.
Gene identifiers with a prefix, such as heo:C694_03985, appear to be sequence matches in KEGG and can belong to other species.

reaction | equation | compartment | EC | gene rule | PMID
rxn38266_c: AMP polynucleotidylexotransferase | PPi -> ATP | cytosol | 2.7.7.19, 2.7.7.48, 2.7.7.6 | heo:C694_03985 or hcn:HPB14_05670 or hcn:HPB14_06180 | -
rxn05846_c: Gtp:Rna Guanylyltransferase (Dna-Directed) | PPi -> GTP | cytosol | 2.7.7.48, 2.7.7.6 | heo:C694_03985 or hcn:HPB14_05670 or hcn:HPB14_06180 | -
rxn35429_c: Adenylate Cyclase, Nucleus | ATP -> cAMP + PPi + H+ | cytosol | 4.6.1.1 | lep:Lepto7376_4199 or oni:Osc7112_4342 | -
rxn35432_c: Adenosine 3',5'-Phosphate 5'-Nucleotidohydrolase, Nucleus | H2O + cAMP -> AMP + H+ | cytosol | 3.1.4.17, 3.1.4.53 | nga:Ngar_c25140 | -
rxn35443_c: Guanylate Cyclase, Nucleus | GTP -> cGMP + PPi + H+ | cytosol | 4.6.1.1, 4.6.1.2 | lep:Lepto7376_4199 or oni:Osc7112_4342 | -
rxn05816_c: Deoxyadenosine 5'-Triphosphate:Dna Deoxynucleotidyltransferase (Dna-Directed) | PPi -> dATP | cytosol | 2.7.7.7 | hcn:HPB14_07460 or hcn:HPB14_04210 or hcn:HPB14_05930 or hcn:HPB14_02075 or rgn:RGna_12450 or hcn:HPB14_07010 or rub:GBA63_16850 or hcn:HPB14_05840 or hcn:HPB14_03090 or hcn:HPB14_07060 or bpf:BpOF4_08055 or ncn:BZZ01_21415 | -
rxn31847_c: Dadp Phosphotransferase | ATP + dADP <-> ADP + dATP | cytosol | 2.7.4.6 | hpm:HPSJM_01075 | -
rxn05817_c: Deoxyguanosine 5'-Triphosphate:Dna Deoxynucleotidyltransferase (Dna-Directed) | PPi -> dGTP | cytosol | 2.7.7.7 | hcn:HPB14_07460 or hcn:HPB14_04210 or hcn:HPB14_05930 or hcn:HPB14_02075 or rgn:RGna_12450 or hcn:HPB14_07010 or rub:GBA63_16850 or hcn:HPB14_05840 or hcn:HPB14_03090 or hcn:HPB14_07060 or bpf:BpOF4_08055 or ncn:BZZ01_21415 | -
rxn33383_c: Dgdp Phosphotransferase | ATP + dGDP <-> ADP + dGTP | cytosol | 2.7.4.6 | hpm:HPSJM_01075 | -
rxn38233_c: 3.6.4.9-RXN | H2O + ATP -> ADP + Phosphate + H+ | cytosol | 3.6.1.15, 3.6.1.3, 3.6.1.5 | mmet:MCMEM_1767 or hcn:HPB14_01825 or hcn:HPB14_07235 or ask:EI285_07665 | -
rxn32386_c: Diphosphate 5-Phospho-Alpha-D-Ribosyltransferase | Guanine + PRPP -> PPi + H+ + GMP | cytosol | 2.4.2.22, 2.4.2.7, 2.4.2.8 | hpb:HELPY_0804 or hcn:HPB14_02985 or syf:Synpcc7942_2454 | -
rxn00837_c: Inosine-5'-Phosphate:Nadp+ Oxidoreductase (Aminating) | GMP + NADPH + 2 H+ -> IMP + NADP + NH3 | cytosol | 1.6.6.8, 1.7.1.7 | hpp:HPP12_0855 | -
rxn30907_c: 5'-AMP nucleotidase | H2O + IMP <-> Inosine + Phosphate | cytosol | 3.1.3.5, 3.1.3.99 | hcn:HPB14_04525 | -
rxn27944_c: IMP dehydrogenase | H2O + NAD + IMP <-> NADH + H+ + XMP | cytosol | 1.1.1.205 | hcn:HPB14_02515 | -
rxn33762_c: Xanthosine 5'-Phosphate Phosphohydrolase | XMP + H2O -> Xanthosine + Phosphate | cytosol | 3.1.3.5 | hcn:HPB14_04525 | -
rxn27919_c: Gmp Synthetase | ATP + NH3 + XMP -> PPi + AMP + 3 H+ + GMP | cytosol | 6.3.4.1, 6.3.5.2 | hcn:HPB14_04855 | -
rxn30908_c: 5'-AMP nucleotidase | H2O + GMP <-> Guanosine + Phosphate | cytosol | 3.1.3.5 | hcn:HPB14_04525 | -
rxn32176_c: Guanylate Kinase | ATP + H+ + GMP <-> ADP + GDP | cytosol | 2.7.4.8 | hpp:HPP12_0318 | -
rxn38134_c: GMP synthase | H2O + ATP + L-Glutamine + XMP -> PPi + AMP + L-Glutamate + 3 H+ + GMP | cytosol | 6.3.5.2 | hcn:HPB14_04855 | -
rxn27686_c: ADENYLOSUCCINATE-SYNTHASE-RXN | GTP + L-Aspartate + IMP -> Adenylosuccinate + Phosphate + GDP + 2 H+ | cytosol | 6.3.4.4 | hcn:HPB14_01260 | -
rxn27708_c: 6-N-(1,2-dicarboxyethyl)AMP AMP-lyase | Adenylosuccinate <-> AMP + Fumarate | cytosol | 4.3.2.2 | hcn:HPB14_05205 | -
rxn35698_c: 6-N-(1,2-Dicarboxyethyl)Amp Amp-Lyase | SAICAR <-> Fumarate + AICAR | cytosol | 4.3.2.2 | hcn:HPB14_05205 | -
rxn27692_c: 10-Formyltetrahydrofolate:5'-phosphoribosyl-5-amino-4- | 10-Formyltetrahydrofolate + AICAR <-> Tetrahydrofolate + FAICAR | cytosol | 2.1.2.3 | - | -
rxn30710_c: IMP 1,2-hydrolase (decyclizing) | FAICAR -> H2O + IMP | cytosol | 2.1.2.3, 3.5.4.10 | - | -
rxn03039_c: 1-(5'-Phosphoribosyl)-5-Amino-4-Imidazolecarboxamide:Pyrophosphate Phosphoribosyltransferase | 5-Amino-4-imidazolecarboxyamide + PRPP -> AICAR + PPi + H+ | cytosol | 2.4.2.7 | hpb:HELPY_0804 or syf:Synpcc7942_2454 | -
rxn31973_c: 5'-Nucleotidase | H2O + AMP -> Adenosine + Phosphate | cytosol | 3.1.3.5 | hcn:HPB14_04525 | -
rxn30188_c: Purine Nucleoside Phosphorylase | Phosphate + Adenosine <-> Adenine + Ribose 1-phosphate | cytosol | 2.4.2.1 | hcn:HPB14_05575 or mfq:MYF_00405 | -
rxn38024_c: ADENPRIBOSYLTRAN-RXN | Adenine + PRPP -> PPi + AMP + H+ | cytosol | 2.4.2.7, 2.4.2.8 | hpb:HELPY_0804 or syf:Synpcc7942_2454 | -
rxn01859_c: Deoxyadenosine:orthophosphate ribosyltransferase | Adenine + deoxyribose-1-phosphate -> Phosphate + Deoxyadenosine | cytosol | 2.4.2.1 | hcn:HPB14_05575 or mfq:MYF_00405 | -
rxn01358_c: Inosine:Phosphate Alpha-D-Ribosyltransferase | HYXN + Ribose 1-phosphate -> Phosphate + Inosine | cytosol | 2.4.2.1, 2.4.2.15 | hcn:HPB14_05575 or mfq:MYF_00405 | -
rxn33382_c: Xanthosine:Orthophosphate Ribosyltransferase | XAN + Ribose 1-phosphate -> Phosphate + Xanthosine | cytosol | 2.4.2.-, 2.4.2.1 | hcn:HPB14_05575 or mfq:MYF_00405 | -
rxn30189_c: Purine Nucleoside Phosphorylase | Guanine + Ribose 1-phosphate -> Phosphate + Guanosine | cytosol | 2.4.2.1, 2.4.2.15 | hcn:HPB14_05575 or mfq:MYF_00405 | -
rxn32378_c: 2'-Deoxyguanosine 5'-monophosphate phosphohydrolase | dGMP + H2O -> Deoxyguanosine + Phosphate | cytosol | 3.1.3.5 | hcn:HPB14_04525 or hsd:SD1D_2073 | -
rxn33474_c: 2'-Deoxyadenosine 5'-monophosphate phosphohydrolase | dAMP + H2O -> Deoxyadenosine + Phosphate | cytosol | 3.1.3.5 | hcn:HPB14_04525 or hsd:SD1D_2073 | -
rxn30429_c: 2'-Deoxyguanosine 5'-diphosphate:oxidized-thioredoxin | GDP + trdrd <-> dGDP + H2O + trdox | cytosol | 1.17.4.1 | hcn:HPB14_05090 or hcn:HPB14_03295 | -
rxn32939_c: Dgmp Phosphotransferase | ATP + H+ + dGMP <-> ADP + dGDP | cytosol | 2.7.4.12, 2.7.4.8 | hpp:HPP12_0318 | -
rxn30428_c: 2'-Deoxyadenosine 5'-diphosphate:oxidized-thioredoxin | ADP + trdrd <-> dADP + H2O + trdox | cytosol | 1.17.4.1 | hcn:HPB14_05090 or hcn:HPB14_03295 | -
rxn32473_c: Atp:Damp Phosphotransferase | ATP + H+ + dAMP <-> ADP + dADP | cytosol | 2.7.4.11, 2.7.4.3 | hcn:HPB14_03585 | -
rxn33490_c: Sulfate Adenylyltransferase | PPi + APS -> Sulfate + ATP | cytosol | 2.7.7.4 | ahu:A6A40_03165 or bra:BRADO1063 or fla:SY85_11130 or aol:S58_11700 or pmob:HG718_01310 or ccoi:YSU_00810 | -
rxn27688_c: Adenylylsulfate Kinase | ATP + APS <-> ADP + 3-phosphoadenylylsulfate + H+ | cytosol | 2.7.1.25 | ahu:A6A40_03165 or bra:BRADO1063 or aol:S58_11700 or pmob:HG718_01310 | -
rxn01446_c: Deoxyguanosine:orthophosphate ribosyltransferase | Guanine + deoxyribose-1-phosphate -> Phosphate + Deoxyguanosine | cytosol | 2.4.2.1, 2.4.2.4 | hcn:HPB14_05575 or mfq:MYF_00405 | -
rxn01985_c: Deoxyinosine:orthophosphate ribosyltransferase | HYXN + deoxyribose-1-phosphate -> Deoxyinosine + Phosphate | cytosol | 2.4.2.1, 2.4.2.4 | hcn:HPB14_05575 or mfq:MYF_00405 | -
rxn19339_c: 2',3'-Cyclic GMP 3'-nucleotidohydrolase | 2',3'-Cyclic GMP + H2O <-> Gp + H+ | cytosol | 3.1.4.16 | hcn:HPB14_00510 | -
rxn17765_c: 3'-nucleotidase (GMP) | H2O + Gp -> Phosphate + Guanosine | cytosol | 3.1.3.6 | hcn:HPB14_00510 | -
rxn19338_c: 2',3'-Cyclic AMP 3'-nucleotidohydrolase | 2',3'-Cyclic AMP + H2O <-> 3'-AMP + H+ | cytosol | 3.1.4.16 | hcn:HPB14_00510 | -
rxn17763_c: 3'-Adenosine monophosphate phosphohydrolase | H2O + 3'-AMP -> Phosphate + Adenosine | cytosol | 3.1.3.6 | hcn:HPB14_00510 | -
rxn05844_c: Polyribonucleotide:Phosphate Guanylyltransferase | Phosphate -> GDP | cytosol | 2.7.7.8 | hcn:HPB14_05750 | -
rxn05842_c: Polyribonucleotide:Phosphate Adenylyltransferase | Phosphate -> ADP | cytosol | 2.7.7.8 | hcn:HPB14_05750 | -
rxn33365_c: Xmp:Pyrophosphate Phosphoribosyltransferase | PRPP + XAN -> PPi + H+ + XMP | cytosol | 2.4.2.22, 2.4.2.8 | hcn:HPB14_02985 | -
rxn19141_c: Allantoinase | (S)-(+)-allantoin + H2O -> Allantoate + H+ | cytosol | 3.5.2.5 | llo:LLO_1318 | -
rxn33573_c: ATP:IDP phosphotransferase | IDP + ATP <-> ITP + ADP | cytosol | 2.7.4.6 | hpm:HPSJM_01075 | -
rxn14393_c: ATP:ADP phosphatransferase | -> | several | - | hpm:HPSJM_01075 | - Closed in the default model.
rxn33024_c: Gdp Phosphotransferase | ATP + GDP <-> ADP + GTP | cytosol | 2.7.4.6 | hpm:HPSJM_01075 | -
rxn02517_c: Atp:Didp Phosphotransferase | dIDP + ATP <-> dITP + ADP | cytosol | 2.7.4.6 | hpm:HPSJM_01075 | -
rxn27916_c: Phosphoribosylglycinamide Synthetase | 5-Phosphoribosylamine + ATP + Glycine -> GAR + ADP + Phosphate + H+ | cytosol | 6.3.4.13 | hcn:HPB14_05770 | -
rxn28560_c: Adp-Ribose Pyrophosphatase | ADPribose + H2O -> AMP + 2 H+ + ribose-5-phosphate | cytosol | 3.6.1.-, 3.6.1.13, 3.6.1.21 | noj:EJ995_08015 | -
rxn35431_c: APS:ATP adenylyltransferase | ATP + APS -> AppppA + Sulfate + H+ | cytosol | 2.7.7.53 | heq:HPF32_0707 or trl:A3L10_05800 | -
rxn35428_c: ADP:ATP adenylyltransferase | ATP + ADP -> Phosphate + H+ + AppppA | cytosol | 2.7.7.53 | heq:HPF32_0707 or trl:A3L10_05800 | -
rxn33193_c: Gtp Diphosphokinase | ATP + GTP <-> AMP + 2 H+ + Guanosine 5'-triphosphate,3'-diphosphate | cytosol | 2.7.6.5 | hcn:HPB14_02790 | -
rxn33412_c: Guanosine-5'-Triphosphate,3'-Diphosphate Pyrophosphatase | Guanosine 5'-triphosphate,3'-diphosphate + H2O -> Guanosine 3',5'-bis(diphosphate) + Phosphate + H+ | cytosol | 3.6.1.11, 3.6.1.40 | hcn:HPB14_01375 | -
rxn33062_c: Guanosine-3',5'-bis(diphosphate) 3'-pyrophosphohydrolase | H2O + Guanosine 3',5'-bis(diphosphate) -> PPi + GDP | cytosol | 3.1.7.2 | hcn:HPB14_02790 | -
rxn27685_c: Adenylokinase | ATP + AMP + H+ <-> 2 ADP | cytosol | 2.7.4.3 | hcn:HPB14_03585 | -

Genes: heo:C694_03985, hcn:HPB14_05670, hcn:HPB14_06180, lep:Lepto7376_4199, oni:Osc7112_4342, hcn:HPB14_07460, hcn:HPB14_04210, hcn:HPB14_05930, hcn:HPB14_02075, rgn:RGna_12450, hcn:HPB14_07010, rub:GBA63_16850, hcn:HPB14_05840, hcn:HPB14_03090, hcn:HPB14_07060, bpf:BpOF4_08055, ncn:BZZ01_21415, mmet:MCMEM_1767, hcn:HPB14_01825, hcn:HPB14_07235, ask:EI285_07665, hpp:HPP12_0855, hpb:HELPY_0804, syf:Synpcc7942_2454, hcn:HPB14_02985, hcn:HPB14_04525, hsd:SD1D_2073, hcn:HPB14_05090, hcn:HPB14_03295, hcn:HPB14_04855, ahu:A6A40_03165, bra:BRADO1063, fla:SY85_11130, aol:S58_11700, pmob:HG718_01310, ccoi:YSU_00810, hcn:HPB14_05575, mfq:MYF_00405, hcn:HPB14_00510, hcn:HPB14_05750, hcn:HPB14_02515, llo:LLO_1318, hcn:HPB14_01260, hpm:HPSJM_01075, hpp:HPP12_0318, hcn:HPB14_05770, hcn:HPB14_01375, hcn:HPB14_05205, nga:Ngar_c25140, noj:EJ995_08015, heq:HPF32_0707, trl:A3L10_05800, hcn:HPB14_02790, hcn:HPB14_03585